ModelinRefCondition_4hba (SystemsBioinformatics/cbmpy): Photosynthesis
Organism: an organism or community that the file does not name
11 reactions.
The model file names no subsystems; reactions are grouped by the subsystem or pathway that their identifiers have in BiGG, VMH, KEGG or MetaCyc, so a group may be only a fragment of its pathway.

- H+ + 0.5 O2 + Nicotinamide adenine dinucleotide phosphate - reduced → H2O + Nicotinamide adenine dinucleotide phosphate in the cytosol. Mehler reaction (EC 1.6.3.2), no gene assigned.
- 2 Ferrocytochrome c6 [thylakoid lumen] + 2 Oxidized ferredoxin [cytosol] + 2 Photon [cytosol] → 2 Ferricytochrome c6 [thylakoid lumen] + 2 Reduced ferredoxin [cytosol]. photosystem I (ferrocytochrome), no gene assigned.
- H+ + Nicotinamide adenine dinucleotide phosphate + 2 Reduced ferredoxin ⇌ Nicotinamide adenine dinucleotide phosphate - reduced + 2 Oxidized ferredoxin in the cytosol. ferredoxin---NADP+ reductase (EC 1.18.1.2), no gene assigned.
- 2 Plastocyanin(Cu+) [thylakoid lumen] + 2 Oxidized ferredoxin [cytosol] + 2 Photon [cytosol] → 2 Plastocyanin(Cu2+) [thylakoid lumen] + 2 Reduced ferredoxin [cytosol]. photosystem I (plastocyanin), no gene assigned.
- 2 H+ [cytosol] + Plastoquinone [thylakoid lumen] + 2 Reduced ferredoxin [cytosol] → Plastoquinol [thylakoid lumen] + 2 Oxidized ferredoxin [cytosol]. Cyclic Electron Flow, no gene assigned.
- Plastoquinol + 0.5 O2 → Plastoquinone + H2O in the thylakoid lumen. cytochrome oxidase bd (plastocianine-8_ 2 protons) (lumen), no gene assigned.
- 2 H+ [cytosol] + Plastoquinone [thylakoid lumen] + H2O [thylakoid lumen] + 2 Photon [cytosol] → 2 H+ [thylakoid lumen] + Plastoquinol [thylakoid lumen] + 0.5 O2 [thylakoid lumen]. photosystem II, no gene assigned.
- 2 H+ [cytosol] + Plastoquinol [thylakoid lumen] + 2 Plastocyanin(Cu2+) [thylakoid lumen] → 4 H+ [thylakoid lumen] + Plastoquinone [thylakoid lumen] + 2 Plastocyanin(Cu+) [thylakoid lumen]. cytochrome b6/f complex, no gene assigned.
- 4 H+ [cytosol] + 2 Plastocyanin(Cu+) [thylakoid lumen] + 0.5 O2 [thylakoid lumen] → 2 H+ [thylakoid lumen] + 2 Plastocyanin(Cu2+) [thylakoid lumen] + H2O [thylakoid lumen]. cytochrome c oxidase, synechocystis (2 protons), no gene assigned.
- 2 H+ [cytosol] + 2 Ferricytochrome c6 [thylakoid lumen] + Plastoquinol [thylakoid lumen] → 4 H+ [thylakoid lumen] + 2 Ferrocytochrome c6 [thylakoid lumen] + Plastoquinone [thylakoid lumen]. cytochrome b6/f complex, no gene assigned.
- 4 H+ [cytosol] + 2 Ferrocytochrome c6 [thylakoid lumen] + 0.5 O2 [thylakoid lumen] → 2 H+ [thylakoid lumen] + 2 Ferricytochrome c6 [thylakoid lumen] + H2O [thylakoid lumen]. cytochrome c oxidase, synechocystis (2 protons), no gene assigned.